Organism: Homo sapiens
Category: Metabolic

Description
A triglyceride (TG, triacylglycerol, TAG, or triacylglyceride) is an ester derived from glycerol and three fatty acids. Triglycerides are the main constituents of body fat in humans and other animals, as well as vegetable fat. They are also present in the blood to enable the bidirectional transference of adipose fat and blood glucose from the liver, and are a major component of human skin oils. (Wikipedia) De novo biosynthesis of triglycerides is also known as the phosphatidic acid pathway, and it is mainly associated with the liver and adipose tissue. All membrane-localized enzymes are coloured dark green in the image. First, dihydroxyacetone phosphate (or glycerone phosphate) from glycolysis is used by the cytosolic enzyme glycerol-3-phosphate dehydrogenase [NAD(+)] to synthesize sn-glycerol 3-phosphate. Second, the mitochondrial outer membrane enzyme glycerol-3-phosphate acyltransferase esterifies an acyl-group to the sn-1 position of sn-glycerol 3-phosphate to form 1-acyl-sn-glycerol 3-phosphate (lysophosphatidic acid or LPA). The next three steps are localized to the endoplasmic reticulum membrane. The enzyme 1-acyl-sn-glycerol-3-phosphate acyltransferase converts LPA into phosphatidic acid (1,2-diacyl-sn-glycerol 3-phosphate) by esterifying an acyl-group to the sn-2 position of the glycerol backbone. Next, magnesium-dependent phosphatidate phosphatase catalyzes the conversion of phosphatidic acid into diacylglycerol. Last, the enzyme diacylglycerol O-acyltransferase synthesizes triacylglycerol from diacylglycerol and a fatty acyl-CoA.

Reactions
1. NADH + Dihydroxyacetone phosphate + Hydrogen Ion => NAD + Glycerol 3-phosphate; catalyst: Glycerol-3-phosphate dehydrogenase [NAD(+)], cytoplasmic (GPD1)
2. Myristoleoyl-CoA + Glycerol 3-phosphate => Coenzyme A + LPA(14:1(9Z)/0:0); catalyst: Glycerol-3-phosphate acyltransferase 1, mitochondrial (GPAM)
3. Palmityl-CoA + LPA(14:1(9Z)/0:0) => Coenzyme A + PA(14:1(9Z)/16:0); catalyst: 1-acyl-sn-glycerol-3-phosphate acyltransferase alpha (AGPAT1)
4. Water + PA(14:1(9Z)/16:0) => Phosphate + DG(14:1(9Z)/16:0/0:0); catalyst: Phosphatidate phosphatase LPIN1 (LPIN1)
5. Linoleoyl-CoA + DG(14:1(9Z)/16:0/0:0) => Coenzyme A + TG(14:1(9Z)/16:0/18:2(9Z,12Z)); catalyst: Diacylglycerol O-acyltransferase 1 (DGAT1)

Linked pathways
Glycolysis via Dihydroxyacetone phosphate

Proteins
Glycerol-3-phosphate acyltransferase 1, mitochondrial (GPAM, Q9HCL2); Glycerol-3-phosphate dehydrogenase [NAD(+)], cytoplasmic (GPD1, P21695); 1-acyl-sn-glycerol-3-phosphate acyltransferase alpha (AGPAT1, Q99943); Diacylglycerol O-acyltransferase 1 (DGAT1, O75907); Phosphatidate phosphatase LPIN1 (LPIN1, Q14693)

Metabolites
Coenzyme A; DG(14:1(9Z)/16:0/0:0); Dihydroxyacetone phosphate; Glycerol 3-phosphate; Hydrogen Ion; LPA(14:1(9Z)/0:0); Linoleoyl-CoA; Myristoleoyl-CoA; NAD; NADH; PA(14:1(9Z)/16:0); Palmityl-CoA; Phosphate; TG(14:1(9Z)/16:0/18:2(9Z,12Z)); Water

References
PMID 18238778, PMID 21873652, PMID 16214399, PMID 8944226, PMID 24549054, PMID 7772607, PMID 14702039, PMID 17974005

Pathway: De Novo Triacylglycerol Biosynthesis TG(14:1(9Z)/16:0/18:2(9Z,12Z)) (SMP0020687, PW021562)